blankName (QuantitativeBiology/ai-hackathon-humangem): Cholesterol biosynthesis 2
Organism: Homo sapiens
4 reactions and 3 genes.

1. lanosterol D24-reductase, EC 1.3.1.72
   5alpha-cholesta-7,24-dien-3beta-ol + H+ + NADPH → lathosterol + NADP+  (cytosol)
   Genes: DHCR24
   Evidence: PMID 7946524
   Rhea 13685; KEGG R05703; MetaNetX MNXR109773, MNXR96690

2. lathosterol,ferrocytochrome b5:oxygen oxidoreductase 5,6-dehydrogenating, EC 1.14.21.6
   H+ + lathosterol + NADH + O2 → 2 H2O + NAD+ + provitamin D3  (cytosol)
   Genes: SC5D
   Evidence: PMID 11731337, 7946524
   Rhea 46556; KEGG R07215; MetaNetX MNXR101245, MNXR110903

3. cholesterol:NADP+ delta7-oxidoreductase, EC 1.3.1.21
   H+ + NADPH + provitamin D3 → cholesterol + NADP+  (cytosol)
   Genes: DHCR7
   Evidence: PMID 15670717, 7946524, 9465114
   Rhea 23984; KEGG R01456; MetaNetX MNXR107004, MNXR97384

4. lathosterol,ferrocytochrome b5:oxygen oxidoreductase 5,6-dehydrogenating, EC 1.14.21.6
   H+ + lathosterol + NADPH + O2 → 2 H2O + NADP+ + provitamin D3  (cytosol)
   Genes: SC5D
   Evidence: PMID 11731337, 7946524
   Rhea 46556; KEGG R07215; MetaNetX MNXR101245, MNXR110903